L-methionine degradation II in an organism or community that the file does not name
Subsystem of filtered-Reactions.tbl (DriesClose/Validation-PaRMMoSaHN), a genome-scale metabolic model of an organism or community that the file does not name. It holds 4 reactions and 3 genes.

- H2O + L-Methionine => NH3 + MTTL + 2-Oxobutyrate in the cytosol. L-methionine methanethiol-lyase (deaminating;2-oxobutanoate-forming) (EC 4.4.1.11), encoded by KDHFCO_00490 or KDHFCO_09215 or KDHFCO_11355.
- H2O + Selenomethionine <=> NH3 + 2-Oxobutyrate + Methaneselenol in the cytosol. Selenomethionine methanethiol-lyase (deaminating) (EC 4.4.1.1, 4.2.1.15), encoded by KDHFCO_00490 or KDHFCO_09215 or KDHFCO_11355.
- L-Methionine <=> MTTL + 2-Aminobut-2-enoate in the cytosol. L-methionine methanethiol-lyase (EC 4.4.1.11), encoded by KDHFCO_00490 or KDHFCO_09215 or KDHFCO_11355.
- H2O + 2-Aminobut-2-enoate => NH3 + 2-Oxobutyrate in the cytosol. 2-Aminobut-2-enoate aminohydrolase (spontaneous) (EC 4.4.1.1, 4.2.1.15), encoded by KDHFCO_00490 or KDHFCO_09215 or KDHFCO_11355.